MetaCyc:L-citrulline biosynthesis in Arabidopsis thaliana
Subsystem of Model Exported from COBRA Toolbox (emilpaulitz/PCM), a genome-scale metabolic model of Arabidopsis thaliana. It holds 5 reactions and 20 genes.

- H2O, water + Glutamine => Ammonia + Glutamate in the chloroplast. L-glutamine amidohydrolase (EC 1.4.7.1, 2.6.1.85, 6.3.4.2, 6.3.5.5), encoded by lcl_NC_055990.1_prot_XP_042468513.1_894 or lcl_NC_055990.1_prot_XP_042468514.1_895 or lcl_NC_055991.1_prot_XP_042473131.1_588 or lcl_NC_056004.1_prot_XP_042440891.1_16 or lcl_NC_056004.1_prot_XP_042440892.1_17 or lcl_NC_056004.1_prot_XP_042440893.1_18 or lcl_NC_056006.1_prot_XP_042448208.1_2050 or lcl_NC_056006.1_prot_XP_042448209.1_2051 or lcl_NC_056006.1_prot_XP_042448210.1_2052 or lcl_NC_056007.1_prot_XP_042448324.1_2119 or lcl_NC_056007.1_prot_XP_042448325.1_2120 or lcl_NC_056007.1_prot_XP_042448327.1_2121.
- alpha-Ketoglutarate, 2-Oxoglutarate + L-Ornithine + H+, proton <=> Glutamate + L-glutamic in the chloroplast. L-ornithine:2-oxo-acid aminotransferase (EC 2.6.1.13), encoded by GRMZM2G119583_T02.CDS or GRMZM2G119583_T01.CDS or GRMZM2G005973_T01.CDS. Evidence and GPR from Uniprot or BRENDA
- L-glutamic <=> H2O, water + H+, proton + (S)-1-pyrroline-5-carboxylate in the chloroplast. (spontaneous), no gene assigned.
- H2O, water + L-Arginine <=> L-Ornithine + Urea in the chloroplast. L-arginine amidinohydrolase (EC 3.5.3.1), encoded by ARGAH2. Imported from aragem model, gpr from Uniprot
- L-Ornithine + Carbamoyl phosphate <=> Orthophosphate + L-Citrulline in the chloroplast. Carbamoyl-phosphate:L-ornithine carbamoyltransferase (EC 2.1.3.3), encoded by LOC121992927 or LOC121996922 or LOC122018747 or LOC122022622.